blankName (JBiaggi/GECKO): Biotin metabolism
Organism: Yarrowia lipolytica CLIB122
6 reactions and 3 genes.

1. 8-amino-7-oxononanoate synthase (94)
   L-alanine + pimeloyl-CoA + 0.844042 prot_standard -> 4 H+_p+1 + 8-amino-7-oxononanoate + CoA + CO2  (cytoplasm)

2. biotin synthase (reversible) (229_REV)
   2 H+_p+1 + biotin + 20.969 prot_Q6C903 -> dethiobiotin + polysulphur  (cytoplasm)
   Genes: YALI0D15400g

3. biotin synthase (229)
   dethiobiotin + polysulphur + 0.846603 prot_Q6C903 -> 2 H+_p+1 + biotin  (cytoplasm)
   Genes: YALI0D15400g

4. biotin-[acetyl-CoA-carboxylase] ligase (230)
   H+_p+1 + ATP + biotin + 4.15438e-05 prot_Q6C416 -> diphosphate + biotinyl-5'-AMP  (cytoplasm)
   Genes: YALI0E30591g

5. dethiobiotin synthase (reversible) (335_REV)
   3 H+_p+1 + ADP + dethiobiotin + phosphate -> ATP + 7,8-diaminononanoate + CO2  (cytoplasm)
   Genes: YALIUNK1

6. dethiobiotin synthase (335)
   ATP + 7,8-diaminononanoate + CO2 -> 3 H+_p+1 + ADP + dethiobiotin + phosphate  (cytoplasm)
   Genes: YALIUNK1